One subsystem of blankName (saracardoso/Metabolic_Models), a genome-scale metabolic model of Homo sapiens: 37 reactions and 46 genes.

1. MAR04239, EC 1.2.4.2
   2-oxoadipate + CoA + NAD+ → CO2 + glutaryl-CoA + NADH  (mitochondria)
   Genes: DLD and OGDH and DLST
   Evidence: PMID 10676873
   Rhea 30796, 30795; KEGG R01933; MetaNetX MNXR94818 Closed in the default model.

2. Acyl Coenzyme A Dehydrogenase for Glutaryl Coenzyme A, Forming Trans-Delta-2-Glutaryl Coenzyme A
   FAD + glutaryl-CoA → FADH2 + Trans-Delta-2-Glutaryl Coenzyme A  (mitochondria)
   Evidence: PMID 16573641, 18348873, 16111821

3. Acyl Coenzyme A Dehydrogenase for Glutaryl Coenzyme A, Forming 3-Hydroxy-Glutaryl Coenzyme A
   H2O + Trans-Delta-2-Glutaryl Coenzyme A → 3-Hydroxy-Glutaryl Coenzyme A  (mitochondria)
   Evidence: PMID 16573641, 18348873, 16111821

4. Formation of 3-Hydroxy-Glutarate
   H2O + 3-Hydroxy-Glutaryl Coenzyme A → CoA + H+ + 3-Hydroxy-Glutarate  (mitochondria)
   Evidence: PMID 16573641, 18348873, 16111821

5. Formation of Glutaconyl Coenzyme A
   FAD + glutaryl-CoA → FADH2 + Glutaconyl Coenzyme A  (mitochondria)
   Evidence: PMID 16573641, 18348873, 16111821, 15922108 Closed in the default model.

6. Formation of Glutaconic Acid
   H2O + Glutaconyl Coenzyme A → CoA + H+ + Glutaconate  (mitochondria)
   Evidence: PMID 16573641, 18348873, 16111821, 15922108 Closed in the default model.

7. MAR04596, EC 2.6.1.39
   2-oxoadipate + glutamate → AKG + L-2-aminoadipate  (cytosol)
   Genes: AADAT
   Evidence: PMID 8087205
   KEGG R01939; MetaNetX MNXR95160 Closed in the default model.

8. MAR06979, EC 1.14.11.8
   AKG + N6,N6,N6-trimethyl-L-lysine + O2 → 3-hydroxy-N6,N6,N6-trimethyl-L-lysine + CO2 + succinate  (cytosol)
   Genes: TMLHE
   KEGG R03451; MetaNetX MNXR108181

9. MAR06980, EC 2.1.2.1
   3-hydroxy-N6,N6,N6-trimethyl-L-lysine + H+ → 4-trimethylammoniobutanal + glycine  (cytosol)
   Genes: SHMT2
   MetaNetX MNXR100143

10. MAR06981, EC 1.2.1.47
   4-trimethylammoniobutanal + H2O + NAD+ → gamma-butyrobetaine + 2 H+ + NADH  (cytosol)
   Genes: ALDH9A1
   KEGG R03283; MetaNetX MNXR108074

11. MAR06982, EC 1.4.11.1
   AKG + gamma-butyrobetaine + O2 → CO2 + L-carnitine + succinate  (cytosol)
   Genes: BBOX1
   KEGG R02397; MetaNetX MNXR96215 Closed in the default model.

12. MAR04599, EC 1.2.4.2
   2-oxoadipate + H+ + lipoamide → CO2 + S-glutaryldihydrolipoamide  (mitochondria)
   Genes: OGDH or DHTKD1 or OGDHL
   Evidence: PMID 10676873
   KEGG R01940; MetaNetX MNXR102246, MNXR107241

13. MAR06415, EC 2.3.1.61
   CoA + S-glutaryldihydrolipoamide → dihydrolipoamide + glutaryl-CoA  (mitochondria)
   Genes: DLST
   Evidence: PMID 9620315
   KEGG R02571; MetaNetX MNXR100213, MNXR107586

14. MAR04740, EC 1.14.17.1
   1-piperideine-6-carboxylate + H+ + H2O → 2-aminoadipate 6-semialdehyde  (cytosol)
   Evidence: PMID 3443096, 3443096, 7759508, 7759508, 9763470, 3443096, 7759508, 3443096, 9763470, 7759508, 3443096, 9763470, 7759508, 9763470, 3443096, 9763470, 7759508, 3443096, 3443096, 9763470, 7759508, 9763470, 7759508, 3443096, 9763470, 7759508, 3443096, 9763470, 7759508, 9763470
   KEGG R02317; MetaNetX MNXR95152 Closed in the default model.

15. MAR04737, EC 1.2.1.31
   2-aminoadipate 6-semialdehyde + H2O + NAD+ → 2 H+ + L-2-aminoadipate + NADH  (cytosol)
   Genes: ALDH7A1
   Evidence: PMID 2160277
   KEGG R03102; MetaNetX MNXR95158

16. MAR08017
   H2O + lysine + O2 → 6-amino-2-oxohexanoate + H+ + H2O2 + NH3  (peroxisome)
   KEGG R00447; MetaNetX MNXR101262

17. MAR08018
   6-amino-2-oxohexanoate → delta1-piperideine-2-carboxylate + H2O  (peroxisome)
   KEGG R04175; MetaNetX MNXR95853

18. MAR08019
   delta1-piperideine-2-carboxylate + H+ + NADH → L-pipecolate + NAD+  (peroxisome)
   KEGG R02201; MetaNetX MNXR94712

19. MAR08021, EC 1.5.3.1, 1.5.3.7
   L-pipecolate + O2 → 1-piperideine-6-carboxylate + H+ + H2O2  (peroxisome)
   Genes: PIPOX
   KEGG R02204; MetaNetX MNXR101132 Closed in the default model.

20. MAR08025, EC 2.1.1.43
   [protein]-L-lysine + SAM → H+ + histone-N6-methyl-L-lysine + SAH  (nucleus)
   Genes: (KMT2C and KMT2B) or (KMT2C and KMT2D) or KMT2E or SETD1A or SUV39H1 or DOT1L or EZH2 or EZH1 or NSD2 or KMT5B or ASH1L or KMT2A or KMT5C or SETDB2 or SETD1B or SETDB1 or SETD7 or NSD3 or SUV39H2 or NSD1 or SETMAR or EHMT1 or SETD2 or KMT5A or EHMT2
   MetaNetX MNXR101259

21. MAR08026, EC 2.1.1.43
   histone-N6-methyl-L-lysine + SAM → [protein]-N6,N6-dimethyl-L-lysine + H+ + SAH  (nucleus)
   Genes: (KMT2C and KMT2B) or (KMT2C and KMT2D) or KMT2E or SETD1A or SUV39H1 or DOT1L or EZH2 or EZH1 or NSD2 or KMT5B or ASH1L or KMT2A or KMT5C or SETDB2 or SETD1B or SETDB1 or SETD7 or NSD3 or SUV39H2 or NSD1 or SETMAR or EHMT1 or SETD2 or KMT5A or EHMT2
   MetaNetX MNXR101260

22. MAR08027, EC 2.1.1.43
   [protein]-N6,N6-dimethyl-L-lysine + SAM → [protein]-N6,N6,N6-trimethyl-L-lysine + H+ + SAH  (nucleus)
   Genes: (KMT2C and KMT2B) or (KMT2C and KMT2D) or KMT2E or SETD1A or SUV39H1 or DOT1L or EZH2 or EZH1 or NSD2 or KMT5B or ASH1L or KMT2A or KMT5C or SETDB2 or SETD1B or SETDB1 or SETD7 or NSD3 or SUV39H2 or NSD1 or SETMAR or EHMT1 or SETD2 or KMT5A or EHMT2
   KEGG R04867; MetaNetX MNXR101261

23. MAR08029, EC 3.4.21.89, 3.4.-.-
   [protein]-N6,N6,N6-trimethyl-L-lysine + H2O → H+ + N6,N6,N6-trimethyl-L-lysine + [protein]  (endoplasmic reticulum)
   Genes: SPCS1 and SPCS2 and SPCS3 and SEC11A and SEC11C
   MetaNetX MNXR103039

24. Hydroxylation of 2-Oxoadipate, EC 1.1.1.172
   2-oxoadipate + H+ + NADH → NAD+ + 2-Hydroxyadipic Acid  (cytosol)
   Evidence: PMID 21962087 Closed in the default model.

25. Hydrolysis of Acetyl-Lysine, EC 3.5.1.17
   H2O + Acetyl-L-Lysine → acetate + lysine  (cytosol)
   Evidence: PMID 21962087 Closed in the default model.

26. MAR06974
   [protein] + lysine → [protein]-L-lysine + H2O  (cytosol)

27. MAR06975, EC 2.1.1.43
   [protein]-L-lysine + SAM → [protein]-N6-methyl-L-lysine + H+ + SAH  (cytosol)
   Genes: (KMT2C and KMT2B) or (KMT2C and KMT2D) or KMT2E or SETD1A or SUV39H1 or DOT1L or NSD2 or KMT5B or ASH1L or KMT2A or KMT5C or SETDB2 or SETD1B or SETDB1 or SETD7 or NSD3 or SUV39H2 or NSD1 or SETMAR or EHMT1 or SETD2 or KMT5A or SMYD3 or EHMT2
   KEGG R03875; MetaNetX MNXR108494

28. MAR06976, EC 2.1.1.43
   [protein]-N6-methyl-L-lysine + SAM → [protein]-N6,N6-dimethyl-L-lysine + H+ + SAH  (cytosol)
   Genes: (KMT2C and KMT2B) or (KMT2C and KMT2D) or KMT2E or SETD1A or SUV39H1 or DOT1L or NSD2 or KMT5B or ASH1L or KMT2A or KMT5C or SETDB2 or SETD1B or SETDB1 or SETD7 or NSD3 or SUV39H2 or NSD1 or SETMAR or EHMT1 or SETD2 or KMT5A or SMYD3 or EHMT2
   KEGG R04866; MetaNetX MNXR109175

29. MAR06977, EC 2.1.1.43
   [protein]-N6,N6-dimethyl-L-lysine + SAM → [protein]-N6,N6,N6-trimethyl-L-lysine + H+ + SAH  (cytosol)
   Genes: (KMT2C and KMT2B) or (KMT2C and KMT2D) or KMT2E or SETD1A or SUV39H1 or DOT1L or NSD2 or KMT5B or ASH1L or KMT2A or KMT5C or SETDB2 or SETD1B or SETDB1 or SETD7 or NSD3 or SUV39H2 or NSD1 or SETMAR or EHMT1 or SETD2 or KMT5A or SMYD3 or EHMT2
   KEGG R04867; MetaNetX MNXR109176

30. MAR06978, EC 3.4.21.89, 3.4.-.-
   [protein]-N6,N6,N6-trimethyl-L-lysine + H2O → [protein] + H+ + N6,N6,N6-trimethyl-L-lysine  (cytosol)
   Genes: SPCS1 and SPCS2 and SPCS3 and SEC11A and SEC11C
   KEGG R04313; MetaNetX MNXR108803

31. Formation of Homocitrulline, EC 2.1.3.8
   carbamoyl-phosphate + lysine ⇌ H+ + Pi + Homocitrulline  (cytosol)
   Evidence: PMID 21962087

32. Acetylation of Lysine
   acetyl-CoA + lysine → CoA + H+ + Acetyl-L-Lysine  (mitochondria)
   Evidence: PMID 21962087 Closed in the default model.

33. MAR04288, EC 1.5.1.8
   AKG + H+ + lysine + NADPH → H2O + NADP+ + saccharopine  (mitochondria)
   Genes: AASS
   KEGG R00716; MetaNetX MNXR104238 Closed in the default model.

34. MAR04667, EC 1.5.1.9
   H2O + NAD+ + saccharopine → 2-aminoadipate 6-semialdehyde + glutamate + H+ + NADH  (mitochondria)
   Genes: AASS or SCCPDH
   Evidence: PMID 235294, 4774398
   KEGG R02313; MetaNetX MNXR105347 Closed in the default model.

35. MAR04739, EC 1.2.1.31
   2-aminoadipate 6-semialdehyde + H2O + NAD+ → 2 H+ + L-2-aminoadipate + NADH  (mitochondria)
   Genes: ALDH7A1
   KEGG R03102; MetaNetX MNXR95158 Closed in the default model.

36. MAR04597, EC 2.6.1.39
   2-oxoadipate + glutamate ⇌ AKG + L-2-aminoadipate  (mitochondria)
   Genes: AADAT
   Evidence: PMID 8087205
   KEGG R01939; MetaNetX MNXR95160

37. MAR04668, EC 1.5.1.10
   H2O + NADP+ + saccharopine → 2-aminoadipate 6-semialdehyde + glutamate + H+ + NADPH  (mitochondria)
   Genes: AASS
   Evidence: PMID 2117549
   KEGG R02315; MetaNetX MNXR104236 Closed in the default model.

Genes: DLD, OGDH, DLST, AASS, AADAT, DHTKD1, OGDHL, SCCPDH, ALDH7A1, KMT2C, KMT2B, KMT2D, KMT2E, SETD1A, SUV39H1, DOT1L, NSD2, KMT5B, ASH1L, KMT2A, KMT5C, SETDB2, SETD1B, SETDB1, SETD7, NSD3, SUV39H2, NSD1, SETMAR, EHMT1, SETD2, KMT5A, SMYD3, EHMT2, SPCS1, SPCS2, SPCS3, SEC11A, SEC11C, TMLHE, SHMT2, ALDH9A1, BBOX1, PIPOX, EZH2, EZH1

Subsystem: Lysine metabolism